One subsystem of Generic genome-scale metabolic model of Homo sapiens (WalhoutLab/eFPA), a genome-scale metabolic model of Homo sapiens: 4197 reactions and 608 genes (part 4 of 19).

- ATP [cytosol] + H2O [cytosol] + Ursodeoxycholic acid 3-sulfate [cytosol] → ADP [cytosol] + H+ [cytosol] + Pi [cytosol] + Ursodeoxycholic acid 3-sulfate [extracellular]. Ursodeoxycholic acid 3-sulfate ABC bile acid transporter, encoded by ABCC2 or ABCC3 or ABCG2 or ABCC4. PMID 19131563, 25210150.
- ATP [cytosol] + H2O [cytosol] + Ursocholic acid; 3alpha,7beta,12alpha-Trihydroxy-5beta-cholan-24-oic acid; 3alpha,7beta,12alpha-Trihydroxy-5beta-cholanic acid; 7beta-Hydroxyisocholic acid; 7-Epicholic acid [cytosol] → ADP [cytosol] + H+ [cytosol] + Pi [cytosol] + Ursocholic acid; 3alpha,7beta,12alpha-Trihydroxy-5beta-cholan-24-oic acid; 3alpha,7beta,12alpha-Trihydroxy-5beta-cholanic acid; 7beta-Hydroxyisocholic acid; 7-Epicholic acid [extracellular]. Ursocholic acid ABC bile acid transporter, encoded by ABCC2 or ABCB11 or ABCC3 or ABCC4. PMID 25210150, 26579438, 23506869.
- 2 Na+ [extracellular] + Ursocholic acid; 3alpha,7beta,12alpha-Trihydroxy-5beta-cholan-24-oic acid; 3alpha,7beta,12alpha-Trihydroxy-5beta-cholanic acid; 7beta-Hydroxyisocholic acid; 7-Epicholic acid [extracellular] → 2 Na+ [cytosol] + Ursocholic acid; 3alpha,7beta,12alpha-Trihydroxy-5beta-cholan-24-oic acid; 3alpha,7beta,12alpha-Trihydroxy-5beta-cholanic acid; 7beta-Hydroxyisocholic acid; 7-Epicholic acid [cytosol]. Ursocholic acid transport via sodium cotransport, encoded by SLC10A1 or SLC10A2. PMID 25210150, 26579438.
- ATP [cytosol] + H2O [cytosol] + Tauroursodeoxycholic acid 3-sulfate [cytosol] → ADP [cytosol] + H+ [cytosol] + Pi [cytosol] + Tauroursodeoxycholic acid 3-sulfate [extracellular]. Tauroursodeoxycholic acid 3-sulfate ABC bile acid transporter, encoded by ABCC2 or ABCC3 or ABCG2 or ABCC4. PMID 19131563, 25210150.
- ATP [cytosol] + H2O [cytosol] + Taurohyocholic acid; N-(3alpha,6alpha,7alpha-Trihydroxy-5beta-cholan-24-oyl)taurine [cytosol] → ADP [cytosol] + H+ [cytosol] + Pi [cytosol] + Taurohyocholic acid; N-(3alpha,6alpha,7alpha-Trihydroxy-5beta-cholan-24-oyl)taurine [extracellular]. taurohyocholic acid ABC bile acid transporter, encoded by ABCC2 or ABCB11 or ABCC3. PMID 25210150, 26579438.
- 2 Na+ [extracellular] + Taurohyocholic acid; N-(3alpha,6alpha,7alpha-Trihydroxy-5beta-cholan-24-oyl)taurine [extracellular] → 2 Na+ [cytosol] + Taurohyocholic acid; N-(3alpha,6alpha,7alpha-Trihydroxy-5beta-cholan-24-oyl)taurine [cytosol]. taurohyocholic acid transport via sodium cotransport, encoded by SLC10A1 or SLC10A2. PMID 25210150, 26579438.
- ATP [cytosol] + H2O [cytosol] + Taurodeoxycholic acid 3-sulfate [cytosol] → ADP [cytosol] + H+ [cytosol] + Pi [cytosol] + Taurodeoxycholic acid 3-sulfate [extracellular]. Taurodeoxycholic acid 3-sulfate ABC bile acid transporter, encoded by ABCC2 or ABCC3 or ABCG2 or ABCC4. PMID 19131563, 25210150.
- ATP [cytosol] + H2O [cytosol] + Taurochenodeoxycholic acid 3-sulfate [cytosol] → ADP [cytosol] + H+ [cytosol] + Pi [cytosol] + Taurochenodeoxycholic acid 3-sulfate [extracellular]. Taurochenodeoxycholic acid 3-sulfate ABC bile acid transporter, encoded by ABCC2 or ABCC3 or ABCG2 or ABCC4. PMID 19131563, 25210150.
- ATP [cytosol] + H2O [cytosol] + Taurocholic acid 3-sulfate [cytosol] → ADP [cytosol] + H+ [cytosol] + Pi [cytosol] + Taurocholic acid 3-sulfate [extracellular]. Taurocholic acid 3-sulfate ABC bile acid transporter, encoded by ABCC2 or ABCC3 or ABCG2 or ABCC4. PMID 19131563, 25210150.
- ATP [cytosol] + H2O [cytosol] + sulfochenodeoxycholate [cytosol] → ADP [cytosol] + H+ [cytosol] + Pi [cytosol] + sulfochenodeoxycholate [extracellular]. Transport of Bile Acid, Sulfochenodeoxycholate, Active Transport, encoded by ABCC2 or ABCC3 or ABCG2 or ABCC4. PMID 19498215.
- 2 Na+ [extracellular] + sulfochenodeoxycholate [extracellular] → 2 Na+ [cytosol] + sulfochenodeoxycholate [cytosol]. HMR_5439, encoded by SLC10A1 or SLC10A2. PMID 11076396, 11819755, 17404808, 6384004.
- triiodothyronine [cytosol] ⇌ triiodothyronine [extracellular]. HMR_6056, encoded by SLC16A2. PMID 12883891, 12856180, 11023036, 1554704, 18021224, 4553030, 793184, 8725559, 8781017, 12739169.
- triiodothyronine [cytosol] ⇌ triiodothyronine [endoplasmic reticulum]. HMR_6797, no gene assigned.
- HCO3- [cytosol] + prostaglandin E2 [extracellular] → HCO3- [extracellular] + prostaglandin E2 [cytosol]. HMR_6101, encoded by SLCO1A2 or SLCO4A1 or SLCO2A1 or SLCO3A1.
- ATP [cytosol] + H2O [cytosol] + prostaglandin E2 [cytosol] → ADP [cytosol] + H+ [cytosol] + Pi [cytosol] + prostaglandin E2 [extracellular]. HMR_8935, encoded by ABCC4.
- prostaglandin E2 [extracellular] → prostaglandin E2 [cytosol]. HMR_6246, encoded by SLC22A2 or SLC22A3 or SLCO2A1 or SLC22A1 or SLCO3A1. PMID 12883891, 12856180, 11023036, 1554704, 18021224, 4553030, 793184, 8725559, 8781017, 12739169.
- prostaglandin E2 [endoplasmic reticulum] ⇌ prostaglandin E2 [cytosol]. Transport of Prostaglandin E2, Endoplasmatic Reticulum (EC 6.2.1.2), no gene assigned.
- prostaglandin E2 [mitochondria] ⇌ prostaglandin E2 [cytosol]. Transport of Prostaglandin E2, Mitochondrial, no gene assigned.
- chloride [extracellular] + HCO3- [cytosol] → chloride [cytosol] + HCO3- [extracellular]. HMR_6525, encoded by SLC4A1 or CELSR3 or SLC26A4 or SLC26A3 or SLC4A9 or SLC4A3 or SLC4A2.
- 2 chloride [extracellular] + HCO3- [cytosol] → 2 chloride [cytosol] + HCO3- [extracellular]. HMR_6532, encoded by SLC4A8 or SLC4A10 or SLC26A6.
- chloride [extracellular] + 2 HCO3- [cytosol] → chloride [cytosol] + 2 HCO3- [extracellular]. HMR_6534, encoded by SLC26A8 or SLC26A7 or SLC26A2 or SLC26A9.
- estradiol-17beta 3-glucuronide [extracellular] + HCO3- [cytosol] → estradiol-17beta 3-glucuronide [cytosol] + HCO3- [extracellular]. HMR_7651, encoded by SLCO1A2 or SLCO4A1 or SLCO1B3 or SLCO1B1 or SLCO1C1.
- ATP [cytosol] + estradiol-17beta 3-glucuronide [cytosol] + H2O [cytosol] → ADP [cytosol] + estradiol-17beta 3-glucuronide [extracellular] + H+ [cytosol] + Pi [cytosol]. HMR_7650, encoded by ABCC4.
- ATP [cytosol] + estradiol-17beta 3-glucuronide [extracellular] + H2O [cytosol] → ADP [cytosol] + estradiol-17beta 3-glucuronide [cytosol] + H+ [cytosol] + Pi [cytosol]. 17Beta-Estradiol 3-Glucosiduronic Acid Transport by ABCa8, encoded by ABCA8.
- estradiol-17beta 3-glucuronide [cytosol] ⇌ estradiol-17beta 3-glucuronide [endoplasmic reticulum]. HMR_7649, encoded by SLCO1A2 or SLCO4A1 or SLCO1B3 or SLCO1B1 or SLCO1C1.
- 2 HCO3- [cytosol] + oxalate [extracellular] → 2 HCO3- [extracellular] + oxalate [cytosol]. HMR_7902, encoded by SLC26A3 or SLC26A1 or SLC26A2.
- 2 chloride [extracellular] + oxalate [cytosol] → 2 chloride [cytosol] + oxalate [extracellular]. HMR_6531, encoded by SLC26A6.
- oxalate [cytosol] + 2 sulfate [extracellular] → oxalate [extracellular] + 2 sulfate [cytosol]. HMR_8736, encoded by SLC26A6.
- chloride [extracellular] + 2 sulfate [cytosol] → chloride [cytosol] + 2 sulfate [extracellular]. HMR_6530, encoded by SLC26A6.
- 2 Na+ [extracellular] + sulfate [extracellular] → 2 Na+ [cytosol] + sulfate [cytosol]. HMR_7699, encoded by SLC13A1 or SLC13A4.
- succinate [cytosol] + sulfate [mitochondria] ⇌ succinate [mitochondria] + sulfate [cytosol]. HMR_4863, encoded by SLC25A10. PMID 14598172, 10585886, 4424886, 4441366, 5099217, 8329439.
- succinate [cytosol] + sulfite [mitochondria] ⇌ succinate [mitochondria] + sulfite [cytosol]. HMR_4864, encoded by SLC25A10. PMID 14598172, 10585886, 4424886, 4441366, 5099217, 8329439.
- Na+ [cytosol] + sulfite [cytosol] ⇌ Na+ [extracellular] + sulfite [extracellular]. HMR 3951, no gene assigned.
- methylmalonate [cytosol] + sulfite [extracellular] ⇌ sulfite [cytosol] + methylmalonate [extracellular]. Transport of Methylmalonate, Antiport with Sulphite, no gene assigned. PMID 18213522.
- methylmalonate [cytosol] + sulfate [extracellular] ⇌ sulfate [cytosol] + methylmalonate [extracellular]. Transport of Methylmalonate, Antiport with Sulphate, no gene assigned. PMID 18213522.
- methylmalonate [cytosol] + thiosulfate [extracellular] ⇌ thiosulfate [cytosol] + methylmalonate [extracellular]. Transport of Methylmalonate, Antiport with Thio-Sulphate, no gene assigned. PMID 18213522.
- methylmalonate [cytosol] + Pi [extracellular] ⇌ Pi [cytosol] + methylmalonate [extracellular]. Transport of Methylmalonate, Antiport with Phsophate, no gene assigned. PMID 18213522.
- malate [cytosol] + thiosulfate [mitochondria] ⇌ malate [mitochondria] + thiosulfate [cytosol]. HMR_6522, encoded by SLC25A10.
- malate [cytosol] + sulfate [mitochondria] ⇌ malate [mitochondria] + sulfate [cytosol]. HMR_4867, encoded by SLC25A10. PMID 14598172, 10585886, 4424886, 4441366, 5099217, 8329439.
- malate [cytosol] + sulfite [mitochondria] ⇌ malate [mitochondria] + sulfite [cytosol]. HMR_4868, encoded by SLC25A10. PMID 14598172, 10585886, 4424886, 4441366, 5099217, 8329439.
- 2 ferricytochrome C [mitochondria] + H2O [cytosol] + sulfite [cytosol] → 2 ferrocytochrome C [mitochondria] + 2 H+ [cytosol] + sulfate [cytosol]. HMR_4184 (EC 1.8.2.1), encoded by SUOX. PMID 17459792.
- malonate [cytosol] + sulfate [mitochondria] ⇌ malonate [mitochondria] + sulfate [cytosol]. HMR_4871, encoded by SLC25A10. PMID 14598172, 10585886, 4424886, 4441366, 5099217, 8329439.
- malonate [cytosol] + sulfite [mitochondria] ⇌ malonate [mitochondria] + sulfite [cytosol]. HMR_4872, encoded by SLC25A10. PMID 14598172, 10585886, 4424886, 4441366, 5099217, 8329439.
- sulfate [cytosol] ⇌ sulfate [lysosome]. HMR_7770, no gene assigned.
- sulfate [endoplasmic reticulum] ⇌ sulfate [cytosol]. HMR 9626, no gene assigned.
- ATP [cytosol] + H2O [cytosol] + sulfate [cytosol] → ADP [cytosol] + H+ [cytosol] + Pi [cytosol] + sulfate [extracellular]. Active Transport (EC 4.1.3.6), no gene assigned. PMID 15297262.
- 3 Na+ [extracellular] + sulfate [extracellular] → 3 Na+ [cytosol] + sulfate [cytosol]. HMR_7700, encoded by SLC13A1.
- sulfate [cytosol] + 5-hydroxyindoleacetate [extracellular] ⇌ 5-hydroxyindoleacetate [cytosol] + sulfate [extracellular]. Transport of 5-Hydroxyindoleacetate, encoded by SLC4A1.
- 2 H+ [extracellular] + sulfate [extracellular] → 2 H+ [cytosol] + sulfate [cytosol]. HMR_9590, encoded by SLC26A1 or SLC26A2.
- sulfate [cytosol] + quinolinate [extracellular] ⇌ quinolinate [cytosol] + sulfate [extracellular]. Transport of Quinolinic Acid, encoded by SLC22A6.
- oxalate [cytosol] + Pi [mitochondria] → oxalate [mitochondria] + Pi [cytosol]. HMR_6331, encoded by SLC25A10. PMID 14598172, 10585886, 4424886, 4441366, 5099217, 8329439.
- 2 HCO3- [cytosol] + Na+ [cytosol] → 2 HCO3- [extracellular] + Na+ [extracellular]. HMR_8076, encoded by SLC4A7 or SLC4A4 or SLC4A9 or SLC4A5.
- 3 HCO3- [cytosol] + Na+ [cytosol] → 3 HCO3- [extracellular] + Na+ [extracellular]. HMR_8077, encoded by SLC4A7 or SLC4A4 or SLC4A9 or SLC4A5.
- HCO3- [cytosol] + leukotriene C4 [extracellular] → HCO3- [extracellular] + leukotriene C4 [cytosol]. HMR_8551, encoded by SLCO1B3 or SLCO1B1.
- leukotriene C4 [cytosol] → leukotriene C4 [extracellular]. HMR_1082, encoded by ABCC1. PMID 2753893, 10064732.
- ATP [cytosol] + H2O [cytosol] + leukotriene C4 [extracellular] → ADP [cytosol] + H+ [cytosol] + leukotriene C4 [cytosol] + Pi [cytosol]. Leukotriene Transport by ABCa8, encoded by ABCA8.
- bilirubin [extracellular] + HCO3- [cytosol] → bilirubin [cytosol] + HCO3- [extracellular]. HMR_8635, encoded by SLCO1B1.
- glycocholate [extracellular] + HCO3- [cytosol] → glycocholate [cytosol] + HCO3- [extracellular]. HMR_8879, encoded by SLCO1A2 or SLCO1B3 or SLCO1B1.
- glycocholate [cytosol] + lepidimoide [cytosol] ⇌ glycocholate [extracellular] + lepidimoide [extracellular]. HMR_1852, encoded by SLC10A1. PMID 15975683.
- glycocholate [extracellular] ⇌ glycocholate [cytosol]. Bile Acid Intracellular Transport (EC 2.4.1.88), no gene assigned.
- glycocholate [peroxisome] ⇌ glycocholate [cytosol]. Bile Acid Intracellular Transport, no gene assigned.
- glycochenodeoxycholate [cytosol] + lepidimoide [cytosol] ⇌ glycochenodeoxycholate [extracellular] + lepidimoide [extracellular]. HMR_1859, no gene assigned.
- glycochenodeoxycholate [extracellular] ⇌ glycochenodeoxycholate [cytosol]. Bile Acid Intracellular Transport (EC 1.14.19.1), no gene assigned.
- glycochenodeoxycholate [peroxisome] ⇌ glycochenodeoxycholate [cytosol]. Bile Acid Intracellular Transport (EC 1.14.19.1), no gene assigned.
- HCO3- [cytosol] + prostaglandin D2 [extracellular] → HCO3- [extracellular] + prostaglandin D2 [cytosol]. HMR_8932, encoded by SLCO2A1.
- prostaglandin D2 [cytosol] ⇌ prostaglandin D2 [endoplasmic reticulum]. HMR 1331, no gene assigned.
- HCO3- [cytosol] + prostaglandin E1 [extracellular] → HCO3- [extracellular] + prostaglandin E1 [cytosol]. HMR_8933, encoded by SLCO2A1.
- ATP [cytosol] + H2O [cytosol] + prostaglandin E1 [cytosol] → ADP [cytosol] + H+ [cytosol] + Pi [cytosol] + prostaglandin E1 [extracellular]. HMR_8934, encoded by ABCC4.
- prostaglandin E1 [extracellular] → prostaglandin E1 [cytosol]. HMR_6268, encoded by SLCO2A1 or SLCO3A1. PMID 12883891, 12856180, 11023036, 1554704, 18021224, 4553030, 793184, 8725559, 8781017, 12739169.
- HCO3- [cytosol] + prostaglandin H2 [extracellular] → HCO3- [extracellular] + prostaglandin H2 [cytosol]. HMR_8936, encoded by SLCO2A1.
- prostaglandin H2 [cytosol] ⇌ prostaglandin H2 [extracellular]. HMR_6273, encoded by SLC22A10. PMID 12883891, 12856180, 11023036, 1554704, 18021224, 4553030, 793184, 8725559, 8781017, 12739169.
- prostaglandin H2 [cytosol] ⇌ prostaglandin H2 [endoplasmic reticulum]. HMR 1311, no gene assigned.
- HCO3- [cytosol] + prostaglandin I2 [extracellular] → HCO3- [extracellular] + prostaglandin I2 [cytosol]. HMR_8937, no gene assigned.
- prostaglandin I2 [cytosol] ⇌ prostaglandin I2 [extracellular]. HMR_6274, encoded by SLC22A10. PMID 12883891, 12856180, 11023036, 1554704, 18021224, 4553030, 793184, 8725559, 8781017, 12739169.
- prostaglandin I2 [cytosol] ⇌ prostaglandin I2 [endoplasmic reticulum]. HMR_1309, no gene assigned.
- prostaglandin I2 ⇌ 15-Keto-Prostaglandin F2A in the cytosol. Formation of Prostaglandin I2, no gene assigned. PMID 21962087.
- L-lactate [extracellular] + 15-Keto-Prostaglandin F2A [cytosol] ⇌ L-lactate [cytosol] + 15-Keto-Prostaglandin F2A [extracellular]. Transport of 15-Keto-Prostaglandin F2A, Lactate Antiport (EC 3.1.1.4), no gene assigned. PMID 11997326.
- L-lactate [cytosol] + pyruvate [extracellular] ⇌ L-lactate [extracellular] + pyruvate [cytosol]. HMR_6018, encoded by SLC16A8 or SLC16A6 or SLC16A7 or SLC16A3 or SLC16A1 or SLC16A4 or SLC16A5. PMID 12739169.
- H+ [extracellular] + L-lactate [extracellular] → H+ [cytosol] + L-lactate [cytosol]. HMR_5998, encoded by SLC16A8 or SLC16A6 or SLC16A7 or SLC16A3 or SLC16A1 or SLC16A4 or SLC16A5. PMID 12739169, 18305372.
- acetate [extracellular] + L-lactate [cytosol] ⇌ acetate [cytosol] + L-lactate [extracellular]. HMR_6033, encoded by SLC16A8 or SLC16A6 or SLC16A7 or SLC16A3 or SLC16A1 or SLC16A4 or SLC16A5. PMID 12739169.
- acetate [cytosol] + pyruvate [extracellular] ⇌ acetate [extracellular] + pyruvate [cytosol]. HMR_6015, encoded by SLC16A8 or SLC16A6 or SLC16A7 or SLC16A3 or SLC16A1 or SLC16A4 or SLC16A5. PMID 12739169.
- acetate [extracellular] + H+ [extracellular] → acetate [cytosol] + H+ [cytosol]. HMR_4935, encoded by SLC16A8 or SLC16A6 or SLC16A7 or SLC16A3 or SLC16A1 or SLC16A4 or SLC16A5. PMID 12107270, 12739169, 12829793, 17173541, 17245649, 18305372, 18375207, 8476015, 8557697, 9651205, 9786900.
- acetate [cytosol] + formate [extracellular] ⇌ acetate [extracellular] + formate [cytosol]. HMR_6031, encoded by SLC16A8 or SLC16A6 or SLC16A7 or SLC16A3 or SLC16A1 or SLC16A4 or SLC16A5. PMID 12739169.
- acetate [cytosol] + propanoate [extracellular] ⇌ acetate [extracellular] + propanoate [cytosol]. HMR_6032, encoded by SLC16A8 or SLC16A6 or SLC16A7 or SLC16A3 or SLC16A1 or SLC16A4 or SLC16A5. PMID 12739169.
- acetate [cytosol] + butyrate [extracellular] ⇌ acetate [extracellular] + butyrate [cytosol]. HMR_6034, encoded by SLC16A8 or SLC16A6 or SLC16A7 or SLC16A3 or SLC16A1 or SLC16A4 or SLC16A5. PMID 12739169.
- acetate [cytosol] + retinoate [extracellular] ⇌ acetate [extracellular] + retinoate [cytosol]. HMR_6035, encoded by SLC16A8 or SLC16A6 or SLC16A7 or SLC16A3 or SLC16A1 or SLC16A4 or SLC16A5. PMID 12739169.
- pyruvate [cytosol] + retinoate [extracellular] ⇌ pyruvate [extracellular] + retinoate [cytosol]. HMR_6020, encoded by SLC16A8 or SLC16A6 or SLC16A7 or SLC16A3 or SLC16A1 or SLC16A4 or SLC16A5. PMID 12739169.
- H+ [extracellular] + pyruvate [extracellular] → H+ [cytosol] + pyruvate [cytosol]. HMR_4928, encoded by SLC16A8 or SLC16A6 or SLC16A7 or SLC16A3 or SLC16A1 or SLC16A4 or SLC16A5. PMID 12739169, 18305372.
- formate [cytosol] + pyruvate [extracellular] ⇌ formate [extracellular] + pyruvate [cytosol]. HMR_6016, encoded by SLC16A8 or SLC16A6 or SLC16A7 or SLC16A3 or SLC16A1 or SLC16A4 or SLC16A5. PMID 12739169.
- formate [cytosol] + propanoate [extracellular] ⇌ formate [extracellular] + propanoate [cytosol]. HMR_6037, encoded by SLC16A8 or SLC16A6 or SLC16A7 or SLC16A3 or SLC16A1 or SLC16A4 or SLC16A5. PMID 12739169.
- formate [extracellular] + L-lactate [cytosol] ⇌ formate [cytosol] + L-lactate [extracellular]. HMR_6038, encoded by SLC16A8 or SLC16A6 or SLC16A7 or SLC16A3 or SLC16A1 or SLC16A4 or SLC16A5. PMID 12739169.
- butyrate [cytosol] + formate [extracellular] ⇌ butyrate [extracellular] + formate [cytosol]. HMR_6039, encoded by SLC16A8 or SLC16A6 or SLC16A7 or SLC16A3 or SLC16A1 or SLC16A4 or SLC16A5. PMID 12739169.
- butyrate [cytosol] + propanoate [extracellular] ⇌ butyrate [extracellular] + propanoate [cytosol]. HMR_6043, encoded by SLC16A8 or SLC16A6 or SLC16A7 or SLC16A3 or SLC16A1 or SLC16A4 or SLC16A5. PMID 12739169.
- butyrate [extracellular] + L-lactate [cytosol] ⇌ butyrate [cytosol] + L-lactate [extracellular]. HMR_6048, encoded by SLC16A8 or SLC16A6 or SLC16A7 or SLC16A3 or SLC16A1 or SLC16A4 or SLC16A5. PMID 12739169.
- butyrate [cytosol] + retinoate [extracellular] ⇌ butyrate [extracellular] + retinoate [cytosol]. HMR_6051, encoded by SLC16A8 or SLC16A6 or SLC16A7 or SLC16A3 or SLC16A1 or SLC16A4 or SLC16A5. PMID 12739169.
- butyrate [extracellular] + Na+ [extracellular] ⇌ butyrate [cytosol] + Na+ [cytosol]. Butyrate Transport by Smct1, encoded by SLC5A8.
- butyrate [cytosol] + H+ [cytosol] ⇌ H+ [mitochondria] + butyrate [mitochondria]. Butyrate Mitochondrial Transport via Proton Symport, Reversible, encoded by SLC16A1.
- butyrate [extracellular] + H+ [extracellular] ⇌ butyrate [cytosol] + H+ [cytosol]. Butyrate Transport via Proton Symport, Reversible, encoded by SLC16A1. PMID 10510291, 11827462, 12739169, 7835905, 8476015, 9508842, 9649795, 9824713.
- formate [cytosol] + retinoate [extracellular] ⇌ formate [extracellular] + retinoate [cytosol]. HMR_6040, encoded by SLC16A8 or SLC16A6 or SLC16A7 or SLC16A3 or SLC16A1 or SLC16A4 or SLC16A5. PMID 12739169.
- propanoate [cytosol] + retinoate [extracellular] ⇌ propanoate [extracellular] + retinoate [cytosol]. HMR_6044, encoded by SLC16A8 or SLC16A6 or SLC16A7 or SLC16A3 or SLC16A1 or SLC16A4 or SLC16A5. PMID 12739169.
- propanoate [cytosol] + pyruvate [extracellular] ⇌ propanoate [extracellular] + pyruvate [cytosol]. HMR_6017, encoded by SLC16A8 or SLC16A6 or SLC16A7 or SLC16A3 or SLC16A1 or SLC16A4 or SLC16A5. PMID 12739169.
- L-lactate [cytosol] + propanoate [extracellular] ⇌ L-lactate [extracellular] + propanoate [cytosol]. HMR_6042, encoded by SLC16A8 or SLC16A6 or SLC16A7 or SLC16A3 or SLC16A1 or SLC16A4 or SLC16A5. PMID 12739169.
- L-lactate [cytosol] + retinoate [extracellular] ⇌ L-lactate [extracellular] + retinoate [cytosol]. HMR_6049, encoded by SLC16A8 or SLC16A6 or SLC16A7 or SLC16A3 or SLC16A1 or SLC16A4 or SLC16A5. PMID 12739169.
- L-lactate [extracellular] + Na+ [extracellular] → L-lactate [cytosol] + Na+ [cytosol]. HMR_8515, encoded by SLC5A8.
- L-lactate [cytosol] + urate [extracellular] → L-lactate [extracellular] + urate [cytosol]. HMR 9622, encoded by SLC22A12.
- L-lactate [extracellular] + prostaglandin A2 [cytosol] ⇌ L-lactate [cytosol] + prostaglandin A2 [extracellular]. Transport of Prostaglandin A2, Lactate Antiport, no gene assigned. PMID 11997326.
- H+ [cytosol] + L-lactate [cytosol] ⇌ H+ [mitochondria] + L-lactate [mitochondria]. HMR_5411, encoded by SLC16A1. PMID 12811560, 18305372.
- H+ [cytosol] + L-lactate [cytosol] ⇌ H+ [peroxisome] + L-lactate [peroxisome]. HMR_3007, encoded by SLC16A1. PMID 12739169, 18305372.
- L-lactate [peroxisome] → L-lactate [cytosol]. Lactate Transport, no gene assigned.
- L-lactate [cytosol] → L-lactate [mitochondria]. Transport of L-Lactate via Diffusion, Mitochondrial (EC 2.3.1.21), encoded by AQP9. PMID 12096044, 16126913, 9733774.
- L-lactate [extracellular] + prostaglandin J2 [cytosol] ⇌ L-lactate [cytosol] + prostaglandin J2 [extracellular]. Transport of Prostaglandin J2, Lactate Antiport, no gene assigned. PMID 11997326.
- L-lactate [extracellular] + prostaglandin E3 [cytosol] ⇌ L-lactate [cytosol] + prostaglandin E3 [extracellular]. Transport of Prostaglandin E3, Lactate Antiport, no gene assigned. PMID 11997326.
- 6-oxo-prostaglandin F1alpha [cytosol] + L-lactate [extracellular] ⇌ L-lactate [cytosol] + 6-oxo-prostaglandin F1alpha [extracellular]. Transport of 6-Oxo-Prostaglandin F1Alpha, Lactate Antiport, no gene assigned. PMID 11997326.
- 15-deoxy-PGD2 [cytosol] + L-lactate [extracellular] ⇌ L-lactate [cytosol] + 15-deoxy-PGD2 [extracellular]. Transport of 15-Deoxy-Pgd2, Antiport with Lactate, no gene assigned. PMID 11997326.
- prostaglandin E3 [cytosol] ⇌ prostaglandin E3 [extracellular]. HMR_6269, no gene assigned. PMID 12883891, 12856180, 11023036, 1554704, 18021224, 4553030, 793184, 8725559, 8781017, 12739169.
- prostaglandin J2 [cytosol] ⇌ prostaglandin J2 [extracellular]. Transport of Prostaglandin J2, Diffusion, no gene assigned.
- prostaglandin A2 [cytosol] ⇌ prostaglandin A2 [extracellular]. HMR_6260, no gene assigned. PMID 12883891, 12856180, 11023036, 1554704, 18021224, 4553030, 793184, 8725559, 8781017, 12739169.
- ATP [cytosol] + H2O [cytosol] + urate [cytosol] → ADP [cytosol] + H+ [cytosol] + Pi [cytosol] + urate [extracellular]. HMR_5446, encoded by ABCC4. PMID 16586096.
- urate [extracellular] → urate [cytosol]. HMR_9198, encoded by SLC2A9.
- retinoate [cytosol] ⇌ retinoate [extracellular]. HMR_8721, no gene assigned.
- retinoate [cytosol] → retinoate [endoplasmic reticulum]. HMR_8722, no gene assigned.
- retinoate [cytosol] ⇌ retinoate [nucleus]. Retinoate Transport, Nuclear (EC 1.5.1.12), no gene assigned. PMID 1503811.
- propanoate [cytosol] → propanoate [mitochondria]. Propionate Transport, Diffusion, no gene assigned. PMID 8135845.
- Na+ [extracellular] + propanoate [extracellular] ⇌ Na+ [cytosol] + propanoate [cytosol]. Propionate Transport by Smct1, encoded by SLC5A8.
- propanoate [extracellular] → propanoate [cytosol]. Propionate Transport, Diffusion, no gene assigned. PMID 8135845.
- H+ [cytosol] + pyruvate [cytosol] → H+ [mitochondria] + pyruvate [mitochondria]. HMR_4926, encoded by MPC1 or MPC2 or MPC1L. PMID 12739169, 18305372.
- acetoacetate [cytosol] + pyruvate [mitochondria] ⇌ acetoacetate [mitochondria] + pyruvate [cytosol]. HMR_5426, no gene assigned.
- H+ [cytosol] + pyruvate [cytosol] ⇌ H+ [peroxisome] + pyruvate [peroxisome]. HMR_4930, encoded by SLC16A8 or SLC16A6 or SLC16A7 or SLC16A3 or SLC16A1 or SLC16A4 or SLC16A5. PMID 12739169, 18305372.
- Na+ [extracellular] + pyruvate [extracellular] ⇌ Na+ [cytosol] + pyruvate [cytosol]. Pyruvate Transport by Smct1, encoded by SLC5A8.
- chloride [extracellular] + 2 formate [cytosol] → chloride [cytosol] + 2 formate [extracellular]. HMR_6529, encoded by SLC26A4.
- 2 chloride [extracellular] + formate [cytosol] → 2 chloride [cytosol] + formate [extracellular]. HMR_8670, encoded by SLC26A6.
- formate [cytosol] ⇌ formate [mitochondria]. HMR_4944, encoded by SLC19A1. PMID 11300510, 16171773, 18288723, 3768436, 911815.
- formate [cytosol] ⇌ formate [nucleus]. HMR_8871, no gene assigned.
- formate [cytosol] ⇌ formate [endoplasmic reticulum]. HMR_4942, encoded by SLC19A1. PMID 11300510, 16171773, 18288723, 3768436, 911815.
- acetate [cytosol] ⇌ acetate [mitochondria]. HMR_5292, encoded by SLC16A12 or SLC16A9 or SLC16A13. PMID 11004451, 911815.
- acetate [cytosol] + H+ [cytosol] ⇌ acetate [mitochondria] + H+ [mitochondria]. Acetate Mitochondrial Transport via Proton Symport (EC 2.1.1.4), no gene assigned. PMID 10198029, 15755952.
- acetate [peroxisome] ⇌ acetate [cytosol]. HMR_9679, no gene assigned.
- acetate [cytosol] ⇌ acetate [Golgi apparatus]. HMR_8496, encoded by SLC16A12 or SLC16A9 or SLC16A13.
- HCO3- [cytosol] ⇌ HCO3- [mitochondria]. Free Diffusion, no gene assigned. PMID 911815.
- glutathionyl-leukotriene C4 [cytosol] + HCO3- [cytosol] + Chenodeoxycholate [extracellular] → glutathionyl-leukotriene C4 [extracellular] + HCO3- [extracellular] + Chenodeoxycholate [cytosol]. Resistance-Nodulation-Cell Division (Rnd) Tcdb:2.A.60.1.14, encoded by SLCO1A2. PMID 11076394, 11076396, 14579113.
- ATP [cytosol] + H2O [cytosol] + Chenodeoxycholate [cytosol] → ADP [cytosol] + H+ [cytosol] + Pi [cytosol] + Chenodeoxycholate [extracellular]. ATP-Binding Cassette (ABC) Tcdb:3.A.1.208.2, encoded by ABCC2. PMID 14716480, 15209530, 15297262.
- 2 Na+ [extracellular] + Chenodeoxycholate [extracellular] → 2 Na+ [cytosol] + Chenodeoxycholate [cytosol]. Glycoside-Pentoside-Hexuronide (Gph):Cation Symporter Tcdb:2.A.28.1.1, encoded by SLC10A1. PMID 11076396, 11819755, 17404808, 6384004.
- Chenodeoxycholate [cytosol] ⇌ Chenodeoxycholate [endoplasmic reticulum]. Facilitated Diffusion, no gene assigned. PMID 15975683.
- PAPS + Chenodeoxycholate → H+ + PAP + sulfochenodeoxycholate in the cytosol. Formation of Sulfochenodeoxycholate, encoded by SULT2A1. PMID 19131563, 16949895.
- HCO3- [cytosol] + S-glutathionyl-2-4-dinitrobenzene [cytosol] + Chenodeoxycholate [extracellular] → HCO3- [extracellular] + S-glutathionyl-2-4-dinitrobenzene [extracellular] + Chenodeoxycholate [cytosol]. Resistance-Nodulation-Cell Division (Rnd) Tcdb:2.A.60.1.14, encoded by SLCO1A2. PMID 11076394, 11076396, 14579113.
- HCO3- [cytosol] + S-glutathionyl-ethacrynic acid [cytosol] + Chenodeoxycholate [extracellular] → HCO3- [extracellular] + S-glutathionyl-ethacrynic acid [extracellular] + Chenodeoxycholate [cytosol]. Resistance-Nodulation-Cell Division (Rnd) Tcdb:2.A.60.1.14, encoded by SLCO1A2. PMID 11076394, 11076396, 14579113.
- HCO3- [cytosol] + S-glutathionyl-ethacrynic acid [cytosol] + 10-HETE [extracellular] → 10-HETE [cytosol] + HCO3- [extracellular] + S-glutathionyl-ethacrynic acid [extracellular]. Resistance-Nodulation-Cell Division (Rnd) Tcdb:2.A.60.1.5, encoded by SLCO1B1. PMID 11076396, 14579113.
- coproporphyrin I [extracellular] + HCO3- [cytosol] → coproporphyrin I [cytosol] + HCO3- [extracellular]. Transport by OATP1B Carriers into Extracellular Space, encoded by SLCO1B3 or SLCO1B1. PMID 26383540.
- coproporphyrin I [cytosol] ⇌ coproporphyrin I [extracellular]. HMR_9649, no gene assigned.
- ATP [cytosol] + coproporphyrin I [cytosol] + H2O [cytosol] → ADP [cytosol] + coproporphyrin I [extracellular] + H+ [cytosol] + Pi [cytosol]. Transport by Atb Binding Cassette Transporter ABCc2 into Extracellular Space (EC 3.6.3.44), encoded by ABCC2. PMID 19656454.
- coproporphyrin III [extracellular] + HCO3- [cytosol] → coproporphyrin III [cytosol] + HCO3- [extracellular]. Transport by OATP1B Carriers into Extracellular Space (EC 3.6.3.44), encoded by SLCO1B3 or SLCO1B1 or SLCO2B1. PMID 26383540.
- coproporphyrin III [cytosol] ⇌ coproporphyrin III [extracellular]. HMR_9650, no gene assigned.
- ATP [cytosol] + coproporphyrin III [cytosol] + H2O [cytosol] → ADP [cytosol] + coproporphyrin III [extracellular] + H+ [cytosol] + Pi [cytosol]. Transport by Atb Binding Cassette Transporter ABCc2 into Extracellular Space, encoded by ABCC2 or ABCB6. PMID 19656454, 25573285.
- thyroxine [cytosol] ⇌ thyroxine [extracellular]. HMR_6055, encoded by SLCO4A1 or SLCO1B1 or SLCO1C1 or SLC16A2 or SLCO3A1. PMID 12883891, 12856180, 11023036, 1554704, 18021224, 4553030, 793184, 8725559, 8781017, 12739169.
- taurocholate [extracellular] ⇌ taurocholate [cytosol]. Bile Acid Intracellular Transport (EC 6.2.1.5), no gene assigned.
- taurocholate [peroxisome] ⇌ taurocholate [cytosol]. Bile Acid Intracellular Transport (EC 3.2.1.26), no gene assigned.
- prostaglandin G2 [cytosol] ⇌ prostaglandin G2 [extracellular]. HMR_6272, encoded by SLC22A10. PMID 12883891, 12856180, 11023036, 1554704, 18021224, 4553030, 793184, 8725559, 8781017, 12739169.
- prostaglandin G2 [cytosol] ⇌ prostaglandin G2 [endoplasmic reticulum]. HMR 1306, no gene assigned.
- prostaglandin F2beta [cytosol] ⇌ prostaglandin F2beta [extracellular]. HMR_6271, encoded by SLC22A10. PMID 12883891, 12856180, 11023036, 1554704, 18021224, 4553030, 793184, 8725559, 8781017, 12739169.
- prostaglandin F1alpha [cytosol] ⇌ prostaglandin F1alpha [extracellular]. HMR_6270, encoded by SLC22A10. PMID 12883891, 12856180, 11023036, 1554704, 18021224, 4553030, 793184, 8725559, 8781017, 12739169.
- prostaglandin E3 [nucleus] ⇌ prostaglandin E3 [cytosol]. Transport of Prostaglandin E3, Intracellular, no gene assigned.
- prostaglandin D3 [cytosol] ⇌ prostaglandin D3 [extracellular]. HMR_6267, encoded by SLC22A10. PMID 12883891, 12856180, 11023036, 1554704, 18021224, 4553030, 793184, 8725559, 8781017, 12739169.
- GSH [cytosol] + Pi [mitochondria] → GSH [mitochondria] + Pi [cytosol]. HMR_4940, encoded by SLC25A10. PMID 15845418, 16600197, 9639574.
- GSH [cytosol] → GSH [peroxisome]. HMR_9014, no gene assigned.
- GSH [cytosol] ⇌ GSH [endoplasmic reticulum]. HMR_1035, no gene assigned.
- GSH [cytosol] → GSH [extracellular]. Utilized Transport (EC 1.8.1.9), no gene assigned. PMID 15845416.
- ATP [cytosol] + glutathionyl-leukotriene C4 [cytosol] + H2O [cytosol] → ADP [cytosol] + glutathionyl-leukotriene C4 [extracellular] + H+ [cytosol] + Pi [cytosol]. HMR_5443, encoded by ABCC5.
- estrone 3-sulfate [extracellular] → estrone 3-sulfate [cytosol]. HMR_6248, encoded by SLCO2B1. PMID 12883891, 12856180, 11023036, 1554704, 18021224, 4553030, 793184, 8725559, 8781017, 12739169.
- estrone 3-sulfate [extracellular] + 2 Na+ [extracellular] → estrone 3-sulfate [cytosol] + 2 Na+ [cytosol]. HMR_7946, encoded by SLC10A1 or SLC10A2.
- ATP [cytosol] + estrone 3-sulfate [extracellular] + H2O [cytosol] → ADP [cytosol] + estrone 3-sulfate [cytosol] + H+ [cytosol] + Pi [cytosol]. Estrone-Sulphate Transport by ABCa8, encoded by ABCA8.
- Pi [mitochondria] + succinate [cytosol] → Pi [cytosol] + succinate [mitochondria]. HMR_4862, encoded by SLC25A10. PMID 14598172, 10585886, 4424886, 4441366, 5099217, 8329439.
- succinate [cytosol] ⇌ succinate [peroxisome]. HMR_6987, no gene assigned.
- malate [cytosol] + Pi [mitochondria] → malate [mitochondria] + Pi [cytosol]. HMR_4865, encoded by SLC25A10. PMID 14598172, 10585886, 4424886, 4441366, 5099217, 8329439.
- malate [peroxisome] ⇌ malate [cytosol]. Transport Reaction for Malate, no gene assigned. PMID 17173541.
- malate [extracellular] ⇌ malate [cytosol]. Transport of L-Malate, no gene assigned.
- AKG [cytosol] + Indoxyl Sulfate [extracellular] → AKG [extracellular] + Indoxyl Sulfate [cytosol]. Indoxyl Sulfate Transport into the Kidney via Oat1 (Slc22A6), encoded by SLC22A6. PMID 21476605, 21343587, 21303967.
- AKG [extracellular] + 2-Hydroxy-Glutarate [cytosol] ⇌ AKG [cytosol] + 2-Hydroxy-Glutarate [extracellular]. Transport of 2-Hydroxy-Glutarate, Extracellular, Antiport, encoded by SLC22A8.
- AKG [extracellular] + Glutarate [cytosol] ⇌ AKG [cytosol] + Glutarate [extracellular]. Transport of Glutarate, Extracellular, Antiport, encoded by SLC22A8.
- AKG [cytosol] + 5-hydroxytryptophol [extracellular] ⇌ 5-hydroxytryptophol [cytosol] + AKG [extracellular]. Transport by Oat1/Oat3 into Extracellular Space, encoded by SLC22A8 or SLC22A6. PMID 14737013.
- 2-aminoadipate 6-semialdehyde [cytosol] + L-2-aminoadipate [mitochondria] ⇌ 2-aminoadipate 6-semialdehyde [mitochondria] + L-2-aminoadipate [cytosol]. HMR_4738, no gene assigned.
- L-2-aminoadipate [extracellular] ⇌ L-2-aminoadipate [cytosol]. Transport of L-2-Aminoadipate, no gene assigned.
- acetoacetate [cytosol] + H+ [cytosol] → acetoacetate [mitochondria] + H+ [mitochondria]. HMR_4977, encoded by SLC16A1. PMID 12739169, 18305372.
- acetoacetate [cytosol] ⇌ acetoacetate [peroxisome]. Acetoacetate Intracellular Transport Unknown Mechanism (EC 2.3.1.16), no gene assigned.
- (R)-3-hydroxybutanoate [cytosol] + H+ [cytosol] → (R)-3-hydroxybutanoate [mitochondria] + H+ [mitochondria]. HMR_5016, encoded by SLC16A1. PMID 12739169, 18305372.
- (R)-3-hydroxybutanoate [mitochondria] + H+ [inner mitochondria] → (R)-3-hydroxybutanoate [cytosol] + H+ [mitochondria]. HMR_5015, no gene assigned.
- 2-hydroxybutyrate [extracellular] + H+ [extracellular] → 2-hydroxybutyrate [cytosol] + H+ [cytosol]. HMR_8075, encoded by SLC16A7 or SLC16A3 or SLC16A1.
- hydroxide [extracellular] + THF [cytosol] ⇌ hydroxide [cytosol] + THF [extracellular]. HMR_7685, encoded by SLC19A1. PMID 9602167.
- hydroxide [cytosol] + thiamin-P [extracellular] ⇌ hydroxide [extracellular] + thiamin-P [cytosol]. HMR_7686, encoded by SLC19A1. PMID 9602167.
- 3 hydroxide [extracellular] + thiamin-PPP [cytosol] → 3 hydroxide [cytosol] + thiamin-PPP [extracellular]. HMR_7687, encoded by SLC19A1. PMID 9602167.
- 20alpha-hydroxy-4-pregnen-3-one [extracellular] + hydroxide [cytosol] ⇌ 20alpha-hydroxy-4-pregnen-3-one [cytosol] + hydroxide [extracellular]. Hydroxyprogesterone Transport, Antiport, encoded by SLC19A1. PMID 17687501.
- 20alpha-hydroxy-4-pregnen-3-one [cytosol] ⇌ 20alpha-hydroxy-4-pregnen-3-one [extracellular]. HMR_7977, no gene assigned.
- 20alpha-hydroxy-4-pregnen-3-one [extracellular] + ATP [cytosol] + H2O [cytosol] + Na+ [extracellular] → 20alpha-hydroxy-4-pregnen-3-one [cytosol] + ADP [cytosol] + H+ [cytosol] + Na+ [cytosol] + Pi [cytosol]. Hydroxyprogesterone Transport, Active, no gene assigned. PMID 14980004.
- 4-coumarate [cytosol] + hydroxide [extracellular] ⇌ hydroxide [cytosol] + 4-coumarate [extracellular]. Transport of Trans-4-Coumarate, Extracellular, encoded by SLC22A11. PMID 21538853, 17229912.
- hydroxide [cytosol] + 5,10-methylene-THF [extracellular] ⇌ 5,10-methylene-THF [cytosol] + hydroxide [extracellular]. Transport by Rfc into Extracellular Space, encoded by SLC19A1. PMID 12852262.
- 5,10-methylene-THF [cytosol] ⇌ 5,10-methylene-THF [mitochondria]. HMR_3950, no gene assigned.
- 5,10-methylene-THF [cytosol] + ATP [cytosol] + H2O [cytosol] → ADP [cytosol] + H+ [cytosol] + Pi [cytosol] + 5,10-methylene-THF [extracellular]. Transport by ABCa11 into Extracellular Space, encoded by ABCB4 or ABCC2 or ABCC1 or ABCC5 or ABCG2 or ABCC11 or ABCC4. PMID 21568705.
- H+ [extracellular] + 5,10-methylene-THF [extracellular] → 5,10-methylene-THF [cytosol] + H+ [cytosol]. Transport by Pcet into Extracellular Space, encoded by SLC46A1. PMID 24653705, 23609145.
- 5,10-methylene-THF [extracellular] → 5,10-methylene-THF [cytosol]. Transport by Folr into Extracellular Space (EC 3.6.3.44), encoded by FOLR1 or FOLR3 or FOLR2. PMID 21568705.
- H2O [cytosol] + thiamin-P [extracellular] ⇌ H2O [extracellular] + thiamin-P [cytosol]. Thiamine Monophosphate Transport in via Anion Antiport, encoded by SLC19A1. PMID 10542220, 14770311.
- H2O [mitochondria] + thiamin-P [cytosol] ⇌ H2O [cytosol] + thiamin-P [mitochondria]. Thiamine Monophosphate Transport, Mitochondrial, no gene assigned. PMID 12014993, 9755848.
- thiamin-P [extracellular] ⇌ thiamin-P [cytosol]. Thiamine Monophosphate Transport (Passive - Red Blood Cell), no gene assigned. PMID 21749716.
- H2O [cytosol] + THF [extracellular] ⇌ H2O [extracellular] + THF [cytosol]. Tetrahydrofolate Transport via Anion Antiport, encoded by SLC19A1. PMID 11375437, 14770311.
- THF [cytosol] ⇌ THF [mitochondria]. HMR_3952, no gene assigned.
- THF [cytosol] ⇌ THF [lysosome]. HMR_8134, no gene assigned.
- chloride [extracellular] + Na+ [extracellular] → chloride [cytosol] + Na+ [cytosol]. HMR_6524, encoded by SLC12A3.
- 2 chloride [extracellular] + Na+ [extracellular] + NH4+ [extracellular] → 2 chloride [cytosol] + Na+ [cytosol] + NH4+ [cytosol]. HMR_6526, encoded by SLC12A2 or SLC12A1.
- chloride [extracellular] + NH4+ [extracellular] → chloride [cytosol] + NH4+ [cytosol]. HMR_6527, encoded by SLC12A7 or SLC12A4 or SLC12A6.
- chloride [extracellular] + 2 iodide [cytosol] → chloride [cytosol] + 2 iodide [extracellular]. HMR_8671, encoded by SLC26A4.
- iodide [extracellular] + Na+ [extracellular] → iodide [cytosol] + Na+ [cytosol]. HMR 6989, encoded by SLC5A5.
- iodide [cytosol] → iodide [extracellular]. HMR_7739, encoded by SLC5A8.
- iodide [extracellular] + 2 Na+ [extracellular] → iodide [cytosol] + 2 Na+ [cytosol]. HMR_8924, encoded by SLC5A5.
- iodide [cytosol] ⇌ iodide [endoplasmic reticulum]. HMR_6990, no gene assigned.
- alanine [extracellular] + chloride [extracellular] + 2 Na+ [extracellular] → alanine [cytosol] + chloride [cytosol] + 2 Na+ [cytosol]. HMR_9591, encoded by SLC6A9 or SLC6A14.
- alanine [cytosol] + glycine [extracellular] ⇌ alanine [extracellular] + glycine [cytosol]. HMR_5458, encoded by SLC7A5 or SLC7A10 or SLC3A2. PMID 14770309, 14770310.
- alanine [extracellular] → alanine [cytosol]. HMR_5077, encoded by (SLC7A8 and SLC3A2) or SLC7A2 or SLC7A5 or SLC36A1 or SLC7A10 or SLC7A1 or SLC43A1 or SLC7A7 or SLC7A3 or SLC43A2. PMID 12930836, 16288981, 911815, 10049700, 10574970, 11389679, 11557028, 11564694, 12824232, 14574404.

Subsystem: Transport reactions